Riboflavin metabolism - Brucella suis ZW046
KEGG pathway bsg00740
Organism: Brucella suis ZW046 (Prokaryotes > Bacteria > Alphaproteobacteria > Brucella)
Genes are placed on KEGG's reference pathway by orthology. The organism may not use every step.
Class: Metabolism > Metabolism of cofactors and vitamins

Riboflavin biosynthesis, plants and bacteria, GTP => riboflavin/FMN/FAD (module M00125, partly present):
(1) GTP => 2,5-Diamino-6-(5-phospho-D-ribosylamino)pyrimidin-4(3H)-one. GTP + 4 H2O <=> Formate + 2,5-Diamino-6-(5-phospho-D-ribosylamino)pyrimidin-4(3H)-one + 2 Orthophosphate (R00425, EC 3.5.4.25). Catalysed by 3,4-dihydroxy 2-butanone 4-phosphate synthase / GTP cyclohydrolase II: IY72_01920.
(2) 2,5-Diamino-6-(5-phospho-D-ribosylamino)pyrimidin-4(3H)-one => 5-Amino-6-(5'-phosphoribosylamino)uracil. 2,5-Diamino-6-(5-phospho-D-ribosylamino)pyrimidin-4(3H)-one + H2O <=> 5-Amino-6-(5'-phosphoribosylamino)uracil + Ammonia (R03459, EC 3.5.4.26). Catalysed by diaminohydroxyphosphoribosylaminopyrimidine deaminase / 5-amino-6-(5-phosphoribosylamino)uracil reductase: IY72_03570.
(3) 5-Amino-6-(5'-phosphoribosylamino)uracil => 5-Amino-6-(5'-phospho-D-ribitylamino)uracil. 5-Amino-6-(5'-phospho-D-ribitylamino)uracil + NADP+ <=> 5-Amino-6-(5'-phosphoribosylamino)uracil + NADPH + H+ (R03458, EC 1.1.1.193). Catalysed by diaminohydroxyphosphoribosylaminopyrimidine deaminase / 5-amino-6-(5-phosphoribosylamino)uracil reductase: IY72_03570.
(4) 5-Amino-6-(5'-phospho-D-ribitylamino)uracil => 5-Amino-6-(1-D-ribitylamino)uracil. Reaction R07280. No gene is listed for this step.
(5) New starting compound: D-Ribulose 5-phosphate => L-3,4-Dihydroxybutan-2-one 4-phosphate. D-Ribulose 5-phosphate <=> L-3,4-Dihydroxybutan-2-one 4-phosphate + Formate (R07281, EC 4.1.99.12). Catalysed by 3,4-dihydroxy 2-butanone 4-phosphate synthase / GTP cyclohydrolase II: IY72_01920.
(6) 5-Amino-6-(1-D-ribitylamino)uracil + L-3,4-Dihydroxybutan-2-one 4-phosphate => 6,7-Dimethyl-8-(D-ribityl)lumazine. 5-Amino-6-(1-D-ribitylamino)uracil + L-3,4-Dihydroxybutan-2-one 4-phosphate <=> 6,7-Dimethyl-8-(D-ribityl)lumazine + 2 H2O + Orthophosphate (R04457, EC 2.5.1.78). Catalysed by 6,7-dimethyl-8-ribityllumazine synthase: IY72_03580.
(7) 6,7-Dimethyl-8-(D-ribityl)lumazine => Riboflavin. 2 6,7-Dimethyl-8-(D-ribityl)lumazine <=> Riboflavin + 5-Amino-6-(1-D-ribitylamino)uracil (R00066, EC 2.5.1.9). Catalysed by riboflavin synthase: IY72_03575.
(8) Riboflavin => FMN. ATP + Riboflavin <=> ADP + FMN (R00549, EC 2.7.1.26). Catalysed by riboflavin kinase / FMN adenylyltransferase: IY72_11600, IY72_09820.
(9) FMN => FAD. ATP + FMN <=> Diphosphate + FAD (R00161, EC 2.7.7.2). Catalysed by riboflavin kinase / FMN adenylyltransferase: IY72_11600, IY72_09820.

Further reactions:
* Reduced FMN => Dimethylbenzimidazole. Reduced FMN + Oxygen <=> Dimethylbenzimidazole + D-Erythrose 4-phosphate + H2O (R09083, EC 1.13.11.79). Catalysed by 5,6-dimethylbenzimidazole synthase: IY72_16205.
